Fructose and mannose metabolism in Clostridium butyricum
Subsystem of Clostridium_butyricum_E4_str__BoNT_E_BL5262_SEED_model (marcelo-nd/bacarena_DF), a genome-scale metabolic model of Clostridium butyricum. It holds 11 reactions and 13 genes.
The model file names no subsystems; reactions are grouped by the subsystem or pathway that their identifiers have in BiGG, VMH, KEGG or MetaCyc, so a group may be only a fragment of its pathway.

1. ATP:D-fructose-1-phosphate 6-phosphotransferase (rxn01492_c0), EC 2.7.1.56
   ATP + D-fructose-1-phosphate <=> ADP + H+ + D-fructose-1,6-bisphosphate  (cytosol_0)
   Genes: (fig|632245.3.peg.2292 and fig|632245.3.peg.1355) or fig|632245.3.peg.3957

2. ATP:6-deoxy-L-galactose 1-phosphotransferase (rxn02262_c0), EC 2.7.1.52
   ATP + L-Fucose <=> ADP + H+ + L-Fucose 1-phosphate  (cytosol_0)
   Genes: fig|632245.3.peg.2292

3. D-Fructose 1-phosphate D-glyceraldehyde-3-phosphate-lyase (rxn01870_c0), EC 4.1.2.13
   D-fructose-1-phosphate <=> Glycerone-phosphate + D-Glyceraldehyde  (cytosol_0)
   Genes: fig|632245.3.peg.2545

4. L-Rhamnulose-1-phosphate lactaldehyde-lyase (rxn01621_c0), EC 4.1.2.19
   L-Rhamnulose 1-phosphate <=> Glycerone-phosphate + L-Lactaldehyde  (cytosol_0)
   Genes: fig|632245.3.peg.426

5. ATP:D-glyceraldehyde 3-phosphotransferase (rxn00780_c0), EC 2.7.1.28
   ATP + D-Glyceraldehyde <=> ADP + H+ + Glyceraldehyde3-phosphate  (cytosol_0)
   Genes: fig|632245.3.peg.2601

6. GDP-L-fucose:NADP+ 4-oxidoreductase (3,5-epimerizing) (rxn03962_c0), EC 1.1.1.271
   NADP + GDP-L-fucose <=> NADPH + H+ + GDP-4-dehydro-D-rhamnose  (cytosol_0)
   Genes: fig|632245.3.peg.1930

7. L fucose aldose ketose isomerase (rxn02263_c0), EC 5.3.1.25, 5.3.1.3
   L-Fucose <=> L-Fuculose  (cytosol_0)
   Genes: fig|632245.3.peg.3795

8. ATP:L-fuculose 1-phosphotransferase (rxn02319_c0), EC 2.7.1.51
   ATP + L-Fuculose <=> ADP + H+ + L-Fuculose1-phosphate  (cytosol_0)
   Genes: fig|632245.3.peg.3796

9. D-Mannose 6-phosphate 1,6-phosphomutase (rxn01329_c0), EC 5.4.2.8
   D-mannose-6-phosphate <=> D-Mannose1-phosphate  (cytosol_0)
   Genes: fig|632245.3.peg.3418

10. GTP:alpha-D-mannose-1-phosphate guanylyltransferase (rxn00641_c0), EC 2.7.7.13
   GTP + D-Mannose1-phosphate <=> PPi + GDP-mannose  (cytosol_0)
   Genes: (fig|632245.3.peg.1320 or fig|632245.3.peg.1927) or (fig|632245.3.peg.1320 or fig|632245.3.peg.1927)

11. GDP mannose 4 6 hydro lyase GDP 4 dehydro 6 deoxy D mannose forming (rxn00642_c0), EC 4.2.1.47
   GDP-mannose => H2O + GDP-4-dehydro-D-rhamnose  (cytosol_0)
   Genes: fig|632245.3.peg.1929

Genes: fig|632245.3.peg.1929, fig|632245.3.peg.3796, fig|632245.3.peg.1320, fig|632245.3.peg.1927, fig|632245.3.peg.2601, fig|632245.3.peg.2292, fig|632245.3.peg.1355, fig|632245.3.peg.3957, fig|632245.3.peg.2545, fig|632245.3.peg.1930, fig|632245.3.peg.3795, fig|632245.3.peg.426, fig|632245.3.peg.3418